# Cardiolipin Biosynthesis CL(18:3(9Z,12Z,15Z)/20:4(8Z,11Z,14Z,17Z)/22:0/22:1(13Z)) (SMP0099913, PW100936)

Organism: Drosophila melanogaster
Category: Metabolite Pathway / Metabolic

## Summary
Cardiolipin (CL) is an important component of the inner mitochondrial membrane where it constitutes about 20% of the total lipid composition. It is essential for the optimal function of numerous enzymes that are involved in mitochondrial energy metabolism (Wikipedia). Cardiolipin biosynthesis occurs mainly in the mitochondria, but there also exists an alternative synthesis route for CDP-diacylglycerol that takes place in the endoplasmic reticulum. This second route may supplement this pathway. All membrane-localized enzymes are coloured dark green in the image. First, dihydroxyacetone phosphate (or glycerone phosphate) from glycolysis is used by the cytosolic enzyme glycerol-3-phosphate dehydrogenase [NAD(+)] to synthesize sn-glycerol 3-phosphate. Second, the mitochondrial outer membrane enzyme glycerol-3-phosphate acyltransferase esterifies an acyl-group to the sn-1 position of sn-glycerol 3-phosphate to form 1-acyl-sn-glycerol 3-phosphate (lysophosphatidic acid or LPA). Third, the enzyme 1-acyl-sn-glycerol-3-phosphate acyltransferase converts LPA into phosphatidic acid (PA or 1,2-diacyl-sn-glycerol 3-phosphate) by esterifying an acyl-group to the sn-2 position of the glycerol backbone. PA is then transferred to the inner mitochondrial membrane to continue cardiolipin synthesis. Fourth, magnesium-dependent phosphatidate cytidylyltransferase catalyzes the conversion of PA into CDP-diacylglycerol. Fifth, CDP-diacylglycerol--glycerol-3-phosphate 3-phosphatidyltransferase synthesizes phosphatidylglycerophosphate (PGP). Sixth, phosphatidylglycerophosphatase and protein-tyrosine phosphatase dephosphorylates PGP to form phosphatidylglycerol (PG). Last, cardiolipin synthase catalyzes the synthesis of cardiolipin by transferring a phosphatidyl group from a second CDP-diacylglycerol to PG. It requires a divalent metal cation cofactor.

## Proteins
Phosphatidate cytidylyltransferase (CdsA-RA, B6IDT4); BcDNA.GH07066 (mino, Q9Y137); 1-acyl-sn-glycerol-3-phosphate acyltransferase (Agpat1, Q9VYJ4); Glycerol-3-phosphate dehydrogenase [NAD(+)], cytoplasmic (Gpdh, Q9VML0); CDP-diacylglycerol--glycerol-3-phosphate 3-phosphatidyltransferase (PL D, Q9VE36); Phosphatidylglycerophosphatase and protein-tyrosine phosphatase 1 (PTPMT1, Q9VCI6); Probable cardiolipin synthase (CMP-forming) (CLS, Q9VBN4)

## Metabolites
CDP-DG(18:3(9Z,12Z,15Z)/20:4(8Z,11Z,14Z,17Z)); CDP-DG(22:0/22:1(13Z)); CL(18:3(9Z,12Z,15Z)/20:4(8Z,11Z,14Z,17Z)/22:0/22:1(13Z)); Coenzyme A; Cytidine monophosphate; Cytidine triphosphate; Dihydroxyacetone phosphate; Eicosatetraenoyl-CoA; Glycerol 3-phosphate; Hydrogen Ion; LPA(18:3(9Z,12Z,15Z)/0:0); NAD; NADH; PA(18:3(9Z,12Z,15Z)/20:4(8Z,11Z,14Z,17Z)); PG(18:3(9Z,12Z,15Z)/20:4(8Z,11Z,14Z,17Z)); PGP(18:3(9Z,12Z,15Z)/20:4(8Z,11Z,14Z,17Z)); Phosphate; Pyrophosphate; Water; alpha-Linolenoyl-CoA

## Reactions and transport
1. NADH + Dihydroxyacetone phosphate + Hydrogen Ion => NAD + Glycerol 3-phosphate; enzyme: Glycerol-3-phosphate dehydrogenase [NAD(+)], cytoplasmic (Gpdh)
2. alpha-Linolenoyl-CoA + Glycerol 3-phosphate => Coenzyme A + LPA(18:3(9Z,12Z,15Z)/0:0); enzyme: BcDNA.GH07066 (mino)
3. LPA(18:3(9Z,12Z,15Z)/0:0) + Eicosatetraenoyl-CoA => Coenzyme A + PA(18:3(9Z,12Z,15Z)/20:4(8Z,11Z,14Z,17Z)); enzyme: 1-acyl-sn-glycerol-3-phosphate acyltransferase (Agpat1)
4. Transport: PA(18:3(9Z,12Z,15Z)/20:4(8Z,11Z,14Z,17Z)) [Mitochondrial Outer Membrane] => PA(18:3(9Z,12Z,15Z)/20:4(8Z,11Z,14Z,17Z)) [Mitochondrial Inner Membrane]
5. Cytidine triphosphate + PA(18:3(9Z,12Z,15Z)/20:4(8Z,11Z,14Z,17Z)) => CDP-DG(18:3(9Z,12Z,15Z)/20:4(8Z,11Z,14Z,17Z)) + Pyrophosphate; enzyme: Phosphatidate cytidylyltransferase (CdsA-RA); EC 2.7.7.41
6. CDP-DG(18:3(9Z,12Z,15Z)/20:4(8Z,11Z,14Z,17Z)) + Glycerol 3-phosphate => Cytidine monophosphate + PGP(18:3(9Z,12Z,15Z)/20:4(8Z,11Z,14Z,17Z)); enzyme: CDP-diacylglycerol--glycerol-3-phosphate 3-phosphatidyltransferase (PL D); EC 2.7.8.5
7. Water + PGP(18:3(9Z,12Z,15Z)/20:4(8Z,11Z,14Z,17Z)) => Phosphate + PG(18:3(9Z,12Z,15Z)/20:4(8Z,11Z,14Z,17Z)); enzyme: Phosphatidylglycerophosphatase and protein-tyrosine phosphatase 1 (PTPMT1)
8. CDP-DG(22:0/22:1(13Z)) + PG(18:3(9Z,12Z,15Z)/20:4(8Z,11Z,14Z,17Z)) => Cytidine monophosphate + CL(18:3(9Z,12Z,15Z)/20:4(8Z,11Z,14Z,17Z)/22:0/22:1(13Z)); enzyme: Probable cardiolipin synthase (CMP-forming) (CLS)

## Linked pathways
Glycolysis via Dihydroxyacetone phosphate

## References
PMID 21676256, PMID 22409430, PMID 21985965, PMID 10731132, PMID 12537568, PMID 12537572